glycolysis II (from fructose 6-phosphate) in an organism or community that the file does not name
Subsystem of Rectum.out.p_ctg.gfa.seq.fa.len.linear.fa.bin.313 (ParkinsonLab/ChickenGIT_modeling), a genome-scale metabolic model of an organism or community that the file does not name. It holds 34 reactions and 8 genes.

1. 2-phospho-D-glycerate hydro-lyase (phosphoenolpyruvate-forming), EC 4.2.1.11
   2-Phospho-D-glycerate <-> H2O + Phosphoenolpyruvate  (cytosol)
   Genes: Rectum_out_p_ctg_gfa_seq_fa_len_linear_f_1049989_1048844

2. ATP:pyruvate 2-O-phosphotransferase, EC 2.7.1.40
   ADP + H+ + Phosphoenolpyruvate -> ATP + Pyruvate  (cytosol)
   Genes: Rectum_out_p_ctg_gfa_seq_fa_len_linear_f_1701232_1699838

3. GTP:pyruvate 2-O-phosphotransferase, EC 2.7.1.40
   H+ + Phosphoenolpyruvate + GDP -> Pyruvate + GTP  (cytosol)
   Genes: Rectum_out_p_ctg_gfa_seq_fa_len_linear_f_1701232_1699838

4. CTP:pyruvate 2-O-phosphotransferase, EC 2.7.1.40
   H+ + Phosphoenolpyruvate + CDP -> Pyruvate + CTP  (cytosol)
   Genes: Rectum_out_p_ctg_gfa_seq_fa_len_linear_f_1701232_1699838

5. CTP:D-fructose-6-phosphate 1-phosphotransferase, EC 2.7.1.11
   CTP + D-fructose-6-phosphate -> H+ + CDP + D-fructose-1,6-bisphosphate  (cytosol)
   Genes: Rectum_out_p_ctg_gfa_seq_fa_len_linear_f_1702239_1701283

6. D-fructose-1,6-bisphosphate D-glyceraldehyde-3-phosphate-lyase (glycerone-phosphate-forming), EC 4.1.2.13, 4.1.2.7
   D-fructose-1,6-bisphosphate <-> Glycerone-phosphate + Glyceraldehyde3-phosphate  (cytosol)
   Genes: Rectum_out_p_ctg_gfa_seq_fa_len_linear_f_308774_307911

7. D-glyceraldehyde-3-phosphate aldose-ketose-isomerase, EC 5.3.1.1
   Glyceraldehyde3-phosphate <-> Glycerone-phosphate  (cytosol)
   Genes: Rectum_out_p_ctg_gfa_seq_fa_len_linear_f_742335_743075

8. Sedoheptulose 1,7-bisphosphate D-glyceraldehyde-3-phosphate-lyase, EC 4.1.2.13, 4.1.2.7
   Sedoheptulose 1,7-bisphosphate <-> Glycerone-phosphate + D-Erythrose4-phosphate  (cytosol)
   Genes: Rectum_out_p_ctg_gfa_seq_fa_len_linear_f_308774_307911

9. D-Fructose 1-phosphate D-glyceraldehyde-3-phosphate-lyase, EC 4.1.2.13, 4.1.2.7
   D-fructose-1-phosphate <-> Glycerone-phosphate + D-Glyceraldehyde  (cytosol)
   Genes: Rectum_out_p_ctg_gfa_seq_fa_len_linear_f_308774_307911

10. beta-D-fructose-1,6-bisphosphate D-glyceraldehyde-3-phosphate-lyase (glycerone-phosphate-forming), EC 4.1.2.13, 4.1.2.7
   1,6-di-O-phosphonato-beta-D-fructofuranose <-> Glycerone-phosphate + Glyceraldehyde3-phosphate  (cytosol)
   Genes: Rectum_out_p_ctg_gfa_seq_fa_len_linear_f_308774_307911

11. D-Glyceraldehyde-3-phosphate:NAD+ oxidoreductase(phosphorylating), EC 1.2.1.12
   Phosphate + NAD + Glyceraldehyde3-phosphate <-> H+ + NADH + 1,3-Bisphospho-D-glycerate  (cytosol)
   Genes: Rectum_out_p_ctg_gfa_seq_fa_len_linear_f_242919_241909

12. ATP:3-phospho-D-glycerate 1-phosphotransferase, EC 2.7.2.3
   ATP + 3-Phosphoglycerate <-> ADP + 1,3-Bisphospho-D-glycerate  (cytosol)
   Genes: Rectum_out_p_ctg_gfa_seq_fa_len_linear_f_741145_742332

13. CTP:Sedoheptulose 7-phosphate 1-phosphotransferase, EC 2.7.1.11
   CTP + Sedoheptulose7-phosphate -> H+ + CDP + Sedoheptulose 1,7-bisphosphate  (cytosol)
   Genes: Rectum_out_p_ctg_gfa_seq_fa_len_linear_f_1702239_1701283

14. CTP:D-Tagatose 6-phosphate 1-phosphotransferase, EC 2.7.1.11
   CTP + D-Tagatose 6-phosphate -> H+ + CDP + D-Tagatose 1,6-biphosphate  (cytosol)
   Genes: Rectum_out_p_ctg_gfa_seq_fa_len_linear_f_1702239_1701283

15. CTP:D-fructose-6-phosphate 1-phosphotransferase, EC 2.7.1.11
   CTP + 6-O-phosphonato-beta-D-fructofuranose -> H+ + CDP + 1,6-di-O-phosphonato-beta-D-fructofuranose  (cytosol)
   Genes: Rectum_out_p_ctg_gfa_seq_fa_len_linear_f_1702239_1701283

16. UTP:pyruvate 2-O-phosphotransferase, EC 2.7.1.40
   H+ + UDP + Phosphoenolpyruvate -> UTP + Pyruvate  (cytosol)
   Genes: Rectum_out_p_ctg_gfa_seq_fa_len_linear_f_1701232_1699838

17. UTP:D-fructose-6-phosphate 1-phosphotransferase, EC 2.7.1.11
   UTP + D-fructose-6-phosphate -> H+ + UDP + D-fructose-1,6-bisphosphate  (cytosol)
   Genes: Rectum_out_p_ctg_gfa_seq_fa_len_linear_f_1702239_1701283

18. UTP:Sedoheptulose 7-phosphate 1-phosphotransferase, EC 2.7.1.11
   UTP + Sedoheptulose7-phosphate -> H+ + UDP + Sedoheptulose 1,7-bisphosphate  (cytosol)
   Genes: Rectum_out_p_ctg_gfa_seq_fa_len_linear_f_1702239_1701283

19. UTP:D-Tagatose 6-phosphate 1-phosphotransferase, EC 2.7.1.11
   UTP + D-Tagatose 6-phosphate -> H+ + UDP + D-Tagatose 1,6-biphosphate  (cytosol)
   Genes: Rectum_out_p_ctg_gfa_seq_fa_len_linear_f_1702239_1701283

20. UTP:D-fructose-6-phosphate 1-phosphotransferase, EC 2.7.1.11
   UTP + 6-O-phosphonato-beta-D-fructofuranose -> H+ + UDP + 1,6-di-O-phosphonato-beta-D-fructofuranose  (cytosol)
   Genes: Rectum_out_p_ctg_gfa_seq_fa_len_linear_f_1702239_1701283

21. ITP:pyruvate 2-O-phosphotransferase, EC 2.7.1.40
   H+ + Phosphoenolpyruvate + IDP -> Pyruvate + ITP  (cytosol)
   Genes: Rectum_out_p_ctg_gfa_seq_fa_len_linear_f_1701232_1699838

22. ITP:D-fructose-6-phosphate 1-phosphotransferase, EC 2.7.1.11
   ITP + D-fructose-6-phosphate -> H+ + IDP + D-fructose-1,6-bisphosphate  (cytosol)
   Genes: Rectum_out_p_ctg_gfa_seq_fa_len_linear_f_1702239_1701283

23. ITP:Sedoheptulose 7-phosphate 1-phosphotransferase, EC 2.7.1.11
   ITP + Sedoheptulose7-phosphate -> H+ + IDP + Sedoheptulose 1,7-bisphosphate  (cytosol)
   Genes: Rectum_out_p_ctg_gfa_seq_fa_len_linear_f_1702239_1701283

24. ITP:D-Tagatose 6-phosphate 1-phosphotransferase, EC 2.7.1.11
   ITP + D-Tagatose 6-phosphate -> H+ + IDP + D-Tagatose 1,6-biphosphate  (cytosol)
   Genes: Rectum_out_p_ctg_gfa_seq_fa_len_linear_f_1702239_1701283

25. ITP:D-fructose-6-phosphate 1-phosphotransferase, EC 2.7.1.11
   ITP + 6-O-phosphonato-beta-D-fructofuranose -> H+ + IDP + 1,6-di-O-phosphonato-beta-D-fructofuranose  (cytosol)
   Genes: Rectum_out_p_ctg_gfa_seq_fa_len_linear_f_1702239_1701283

26. dATP:pyruvate 2-O-phosphotransferase, EC 2.7.1.40
   H+ + Phosphoenolpyruvate + dADP -> Pyruvate + dATP  (cytosol)
   Genes: Rectum_out_p_ctg_gfa_seq_fa_len_linear_f_1701232_1699838

27. dGTP:pyruvate 2-O-phosphotransferase, EC 2.7.1.40
   H+ + Phosphoenolpyruvate + dGDP -> Pyruvate + dGTP  (cytosol)
   Genes: Rectum_out_p_ctg_gfa_seq_fa_len_linear_f_1701232_1699838

28. NTP:pyruvate O2-phosphotransferase, EC 2.7.1.40
   H+ + Phosphoenolpyruvate + NDP -> Pyruvate + NTP  (cytosol)
   Genes: Rectum_out_p_ctg_gfa_seq_fa_len_linear_f_1701232_1699838

29. ATP:D-fructose-6-phosphate 1-phosphotransferase, EC 2.7.1.11
   ATP + D-fructose-6-phosphate -> ADP + H+ + D-fructose-1,6-bisphosphate  (cytosol)
   Genes: Rectum_out_p_ctg_gfa_seq_fa_len_linear_f_1702239_1701283

30. 2-Phospho-D-glycerate 2,3-phosphomutase, EC 5.4.2.12
   2-Phospho-D-glycerate <-> 3-Phosphoglycerate  (cytosol)
   Genes: Rectum_out_p_ctg_gfa_seq_fa_len_linear_f_477494_479086

31. ATP:Sedoheptulose 7-phosphate 1-phosphotransferase, EC 2.7.1.11
   ATP + Sedoheptulose7-phosphate -> ADP + H+ + Sedoheptulose 1,7-bisphosphate  (cytosol)
   Genes: Rectum_out_p_ctg_gfa_seq_fa_len_linear_f_1702239_1701283

32. ATP:D-tagatose-6-phosphate 1-phosphotransferase, EC 2.7.1.11
   ATP + D-Tagatose 6-phosphate -> ADP + H+ + D-Tagatose 1,6-biphosphate  (cytosol)
   Genes: Rectum_out_p_ctg_gfa_seq_fa_len_linear_f_1702239_1701283

33. 3-Phospho-D-erythronate hydro-lyase, EC 4.2.1.11
   3-Phospho-D-erythronate <-> H2O + Phosphoenol-4-deoxy-3-tetrulosonate  (cytosol)
   Genes: Rectum_out_p_ctg_gfa_seq_fa_len_linear_f_1049989_1048844

34. ATP:D-fructose-6-phosphate 1-phosphotransferase, EC 2.7.1.11
   ATP + 6-O-phosphonato-beta-D-fructofuranose -> ADP + H+ + 1,6-di-O-phosphonato-beta-D-fructofuranose  (cytosol)
   Genes: Rectum_out_p_ctg_gfa_seq_fa_len_linear_f_1702239_1701283